One subsystem of EMBL GEMs Lactobacillus crispatus ST1, a genome-scale metabolic model of Lactobacillus crispatus ST1: 4 reactions and 2 genes.
The model file names no subsystems; reactions are grouped by the subsystem or pathway that their identifiers have in BiGG, VMH, KEGG or MetaCyc, so a group may be only a fragment of its pathway.

1. DCMP deaminase, EC 3.5.4.12
   DCMP + H+ + H2O ⇌ DUMP + Ammonium  (cytosol)
   Genes: WP_013085750.1

2. Pyrimidine-nucleoside phosphorylase (cytosine), EC 2.4.2.2
   Cytosine + Alpha-D-Ribose 1-phosphate → Cytidine + Phosphate  (cytosol)

3. ITP:cytidine 5'-phosphotransferase, EC 2.7.1.48
   Cytidine + ITP → CMP + H+ + IDP  (cytosol)
   Genes: udk [WP_013085991_1]

4. Uridine kinase (ITP:Uridine), EC 2.7.1.48
   ITP + Uridine → H+ + IDP + UMP  (cytosol)
   Genes: udk [WP_013085991_1]

Subsystem: Pyrimidine metabolism